trans-3-hydroxy-L-proline degradation in an organism or community that the file does not name
Subsystem of C_difficile_630 (cumbof/muODE), a genome-scale metabolic model of an organism or community that the file does not name. It holds 5 reactions and 1 gene.

- NAD + L-Pipecolate -> 2 H+ + NADH + delta1-Piperideine-2-carboxylate in the cytosol. L-Pipecolate:NAD+ 2-oxidoreductase (EC 1.5.1.49, 1.5.1.1), no gene assigned.
- NADP + L-Pipecolate -> 2 H+ + NADPH + delta1-Piperideine-2-carboxylate in the cytosol. L-Pipecolate:NADP+ 2-oxidoreductase (EC 1.5.1.49, 1.5.1.1), no gene assigned.
- trans-L-3-Hydroxyproline -> H2O + 1-Pyrroline-2-carboxylate in the cytosol. trans-L-3-Hydroxyproline hydro-lyase (EC 4.2.1.77), encoded by NC_009089_1_3358.
- 2 H+ + NADH + 1-Pyrroline-2-carboxylate -> NAD + L-Proline in the cytosol. L-proline:NAD+ 2-oxidoreductase (EC 1.5.1.49, 1.5.1.1), no gene assigned.
- 2 H+ + NADPH + 1-Pyrroline-2-carboxylate -> NADP + L-Proline in the cytosol. L-proline:NADP+ 2-oxidoreductase (EC 1.5.1.49, 1.5.1.1), no gene assigned.